Onthocola_B_stercoravium_corn_gapFilled_adapted (ParkinsonLab/Chicken_microbiome): UDP-N-acetylmuramoyl-pentapeptide biosynthesis I (meso-diaminopimelate containing)
Organism: an organism or community that the file does not name
7 reactions and 6 genes.

reaction | equation | compartment | EC | gene rule | PMID
Phosphoenolpyruvate:UDP-N-acetyl-D-glucosamine 1-carboxyvinyl-transferase | Phosphoenolpyruvate + UDP-N-acetylglucosamine -> Phosphate + UDP-N-acetylglucosamine enolpyruvate | cytosol | 2.5.1.7 | k141_250_8649_7414 | -
UDP-N-acetylmuramate:NADP+ oxidoreductase | H+ + NADH + UDP-N-acetylglucosamine enolpyruvate -> NAD + UDP-MurNAc | cytosol | 1.3.1.98, 1.1.1.158 | k141_193_8620_7778 | -
UDP-N-acetylmuramate:L-alanine ligase (ADP-forming) | ATP + L-Alanine + UDP-MurNAc -> Phosphate + H+ + ADP + UDP-N-acetylmuramoyl-L-alanine | cytosol | 6.3.2.8 | k141_180_1456_2790 | -
UDP-N-acetylmuramoyl-L-alanine:D-glutamate ligase(ADP-forming) | ATP + D-Glutamate + UDP-N-acetylmuramoyl-L-alanine -> Phosphate + H+ + ADP + UDP-N-acetylmuramoyl-L-alanyl-D-glutamate | cytosol | 6.3.2.9 | k141_110_4170_5483 | -
UDP-N-acetylmuramoyl-L-alanyl-D-glutamate:(L)-meso-2,6-diaminoheptanedioate gamma-ligase (ADP-forming) | ATP + UDP-N-acetylmuramoyl-L-alanyl-D-glutamate + meso-2,6-Diaminopimelate -> Phosphate + H+ + ADP + UDP-N-acetylmuramoyl-L-alanyl-D-gamma-glutamyl-meso-2-6-diaminopimelate | cytosol | 6.3.2.13 | k141_177_17900_19291 | -
UDP-N-acetylmuramate:NADP+ oxidoreductase | H+ + NADPH + UDP-N-acetylglucosamine enolpyruvate -> NADP + UDP-MurNAc | cytosol | 1.3.1.98, 1.1.1.158 | k141_193_8620_7778 | -
D-AlanineD-Alanine ligase (ADP-forming) | ATP + 2 D-Alanine -> Phosphate + H+ + ADP + Ala-Ala | cytosol | 6.3.2.4 | k141_118_11180_12262 | -

Genes: k141_250_8649_7414, k141_118_11180_12262, k141_110_4170_5483, k141_177_17900_19291, k141_193_8620_7778, k141_180_1456_2790